Cardiolipin Biosynthesis CL(i-15:0/i-16:0/18:2(9Z,11Z)/i-24:0) (PW604211)

Organism: Bos taurus
Category: Metabolic
Propagated by homology from PW465426

Summary
Cardiolipin (CL) is an important component of the inner mitochondrial membrane where it constitutes about 20% of the total lipid composition. It is essential for the optimal function of numerous enzymes that are involved in mitochondrial energy metabolism (Wikipedia). Cardiolipin biosynthesis occurs mainly in the mitochondria, but there also exists an alternative synthesis route for CDP-diacylglycerol that takes place in the endoplasmic reticulum. This second route may supplement this pathway. All membrane-localized enzymes are coloured dark green in the image. First, dihydroxyacetone phosphate (or glycerone phosphate) from glycolysis is used by the cytosolic enzyme glycerol-3-phosphate dehydrogenase [NAD(+)] to synthesize sn-glycerol 3-phosphate. Second, the mitochondrial outer membrane enzyme glycerol-3-phosphate acyltransferase esterifies an acyl-group to the sn-1 position of sn-glycerol 3-phosphate to form 1-acyl-sn-glycerol 3-phosphate (lysophosphatidic acid or LPA). Third, the enzyme 1-acyl-sn-glycerol-3-phosphate acyltransferase converts LPA into phosphatidic acid (PA or 1,2-diacyl-sn-glycerol 3-phosphate) by esterifying an acyl-group to the sn-2 position of the glycerol backbone. PA is then transferred to the inner mitochondrial membrane to continue cardiolipin synthesis. Fourth, magnesium-dependent phosphatidate cytidylyltransferase catalyzes the conversion of PA into CDP-diacylglycerol. Fifth, CDP-diacylglycerol--glycerol-3-phosphate 3-phosphatidyltransferase synthesizes phosphatidylglycerophosphate (PGP). Sixth, phosphatidylglycerophosphatase and protein-tyrosine phosphatase dephosphorylates PGP to form phosphatidylglycerol (PG). Last, cardiolipin synthase catalyzes the synthesis of cardiolipin by transferring a phosphatidyl group from a second CDP-diacylglycerol to PG. It requires a divalent metal cation cofactor.

Reactions among these elements
1. Dihydroxyacetone phosphate + NADH => Glycerol 3-phosphate + NAD; enzyme: Glycerol-3-phosphate dehydrogenase [NAD(+)], cytoplasmic (GPD1)
2. Isopentadecanoyl-CoA + Glycerol 3-phosphate => Coenzyme A + LysoPA(i-15:0/0:0); enzyme: Glycerol-3-phosphate acyltransferase

Proteins
Glycerol-3-phosphate dehydrogenase [NAD(+)], cytoplasmic (GPD1, Q5EA88); Glycerol-3-phosphate dehydrogenase [NAD(+)], cytoplasmic (GPD1, Q2HJE6); Phosphatidate cytidylyltransferase 2 (CDS2, A0JNC1); CDP-diacylglycerol--glycerol-3-phosphate 3-phosphatidyltransferase, mitochondrial (PGS1, Q2KJ28); Glycerol-3-phosphate acyltransferase; 1-Acyl-sn-glycerol-3-phosphate acyltransferase epsilon; Phosphatidylglycerophosphatase and protein-tyrosine phosphatase 1; Cardiolipin synthase

Genes in the diagram
GPAM, AGPAT4, PTPMT1, CRLS1

Metabolites
CDP-DG(18:2(9Z,11Z)/i-24:0); CDP-DG(i-15:0/i-16:0); Coenzyme A; Cytidine monophosphate; Cytidine triphosphate; Dihydroxyacetone phosphate; Glycerol 3-phosphate; Hydrogen Ion; Isohexadecanoyl-CoA; Isopentadecanoyl-CoA; LysoPA(i-15:0/0:0); NAD; NADH; PG(16:0/16:0); Phosphate; Pyrophosphate; Water